SRR9206346.asm1 (Gibbons-Lab/2021_microbiome_course_data): Starch and sucrose metabolism
Organism: an organism or community that the file does not name
10 reactions and 11 genes.
The model file names no subsystems; reactions are grouped by the subsystem or pathway that their identifiers have in BiGG, VMH, KEGG or MetaCyc, so a group may be only a fragment of its pathway.

- Cellobiose + H2O <=> 2 D-Glucose in the cytosol. Beta-glucosidase (EC 3.2.1.21, 3.2.1.74), encoded by k141_1_68 or k141_75_89. KEGG R00306, R06104; MetaNetX MNXR96241.
- H2O + Maltose 6'-phosphate <=> D-Glucose 6-phosphate + D-Glucose in the cytosol. Maltose 6  phosphate glucosidase (EC 3.2.1.122), no gene assigned. Rhea 20421, 20422; KEGG R00838, R06115; MetaNetX MNXR101336.
- ATP + Cellobiose + H2O => ADP + D-Glucose 6-phosphate + D-Glucose + H+ in the cytosol. Beta-glucoside kinase, encoded by k141_75_226. MetaNetX MNXR96243.
- ATP + Maltose <=> ADP + H+ + Alpha-maltose 1-phosphate in the cytosol. RXN-12960, encoded by k141_32_24.
- 2 Alpha-maltose 1-phosphate => Glycogen 4 units linear glucan + 2 Phosphate in the cytosol. Maltosyltransferase  4 units specific, no gene assigned.
- Glycogen 4 units linear glucan => Branching glycogen 4 units in the cytosol. 1 4 alpha glucan branching enzyme  glyg4n   bglyg4n, no gene assigned.
- Branching glycogen 4 units => Glycogen 4 units linear glucan in the cytosol. Glycogen debranching enzyme  bglyg4n   glyg4n, encoded by k141_59_68.
- Branching glycogen 4 units + H2O => Maltotetraose in the cytosol. Isoamylase, encoded by k141_59_68.
- H2O + Maltose => 2 D-Glucose in the cytosol. Alpha glucosidase (EC 3.2.1.20), encoded by k141_14_53 or k141_32_16 or k141_32_24 or k141_32_25 or k141_32_26 or k141_72_184. KEGG R00028; MetaNetX MNXR101350.
- Maltose + Phosphate => H2O + Maltose 6'-phosphate in the cytosol. MNXR86162, encoded by k141_58_31.